Starch and sucrose metabolism in Mesorhizobium ciceri biovar biserrulae WSM1271
Subsystem of KBase model GCF_000185905.1, a genome-scale metabolic model of Mesorhizobium ciceri biovar biserrulae WSM1271. It holds 3 reactions and 3 genes.
The model file names no subsystems; reactions are grouped by the subsystem or pathway that their identifiers have in BiGG, VMH, KEGG or MetaCyc, so a group may be only a fragment of its pathway.

reaction | equation | compartment | EC | gene rule | PMID
rxn00022_c0: maltose glucohydrolase | H2O + Maltose → 2 D-Glucose | cytosol | 3.2.1.20 | Mesci_4937 | -
rxn00695_c0: ATP:alpha-D-glucose-1-phosphate adenylyltransferase | ATP + Glucose-1-phosphate ⇌ PPi + ADPglucose | cytosol | 2.7.7.27 | Mesci_4941 | -
rxn02004_c0: Trehalose-6-phosphate phosphohydrolase | H2O + Trehalose 6-phosphate → Phosphate + TRHL | cytosol | 3.1.3.12 | Mesci_3093 | -

Genes: Mesci_4937, Mesci_4941, Mesci_3093